De Novo Triacylglycerol Biosynthesis TG(14:0/22:4(7Z,10Z,13Z,16Z)/22:4(7Z,10Z,13Z,16Z)) (SMP0073066, PW074082)

Organism: Bos taurus
Category: Metabolic

Description
A triglyceride (TG, triacylglycerol, TAG, or triacylglyceride) is an ester derived from glycerol and three fatty acids. Triglycerides are the main constituents of body fat in humans and other animals, as well as vegetable fat. They are also present in the blood to enable the bidirectional transference of adipose fat and blood glucose from the liver, and are a major component of human skin oils (Wikipedia). De novo biosynthesis of triglycerides is also known as the phosphatidic acid pathway, and it is mainly associated with the liver and adipose tissue. All membrane-localized enzymes are coloured dark green in the image. First, dihydroxyacetone phosphate (or glycerone phosphate) from glycolysis is used by the cytosolic enzyme glycerol-3-phosphate dehydrogenase [NAD(+)] to synthesize sn-glycerol 3-phosphate. Second, the mitochondrial outer membrane enzyme glycerol-3-phosphate acyltransferase esterifies an acyl-group to the sn-1 position of sn-glycerol 3-phosphate to form 1-acyl-sn-glycerol 3-phosphate (lysophosphatidic acid or LPA). The next three steps are localized to the endoplasmic reticulum membrane. The enzyme 1-acyl-sn-glycerol-3-phosphate acyltransferase converts LPA into phosphatidic acid (1,2-diacyl-sn-glycerol 3-phosphate) by esterifying an acyl-group to the sn-2 position of the glycerol backbone. Next, magnesium-dependent phosphatidate phosphatase catalyzes the conversion of phosphatidic acid into diacylglycerol. Last, the enzyme diacylglycerol O-acyltransferase synthesizes triacylglycerol from diacylglycerol and a fatty acyl-CoA.

Steps
1. NADH + Dihydroxyacetone phosphate + Hydrogen Ion => NAD + Glycerol 3-phosphate; catalyst: Glycerol-3-phosphate dehydrogenase [NAD(+)], cytoplasmic (GPD1)
2. Tetradecanoyl-CoA + Glycerol 3-phosphate => Coenzyme A + LPA(14:0/0:0); catalyst: Dihydroxyacetone phosphate acyltransferase (GNPAT)
3. Transport: LPA(14:0/0:0) [Mitochondrial Outer Membrane] => LPA(14:0/0:0) [Endoplasmic Reticulum Membrane]
4. LPA(14:0/0:0) + Adrenoyl-CoA => Coenzyme A + PA(14:0/22:4(7Z,10Z,13Z,16Z)); catalyst: 1-acyl-sn-glycerol-3-phosphate acyltransferase alpha (AGPAT1)
5. Water + PA(14:0/22:4(7Z,10Z,13Z,16Z)) => DG(14:0/22:4(7Z,10Z,13Z,16Z)/0:0) + Phosphate; catalyst: Lipin 1 (LPIN1)
6. DG(14:0/22:4(7Z,10Z,13Z,16Z)/0:0) + Adrenoyl-CoA => Coenzyme A + TG(14:0/22:4(7Z,10Z,13Z,16Z)/22:4(7Z,10Z,13Z,16Z)); catalyst: Diacylglycerol O-acyltransferase 1 (DGAT1)

Linked pathways
Glycolysis via Dihydroxyacetone phosphate

Proteins
Glycerol-3-phosphate dehydrogenase [NAD(+)], cytoplasmic (GPD1, Q5EA88); Dihydroxyacetone phosphate acyltransferase (GNPAT, A4IF87); Lipin 1 (LPIN1, E1BPE8); Diacylglycerol O-acyltransferase 1 (DGAT1, Q8MK44); 1-acyl-sn-glycerol-3-phosphate acyltransferase alpha (AGPAT1, Q95JH2)

Metabolites
Adrenoyl-CoA; Coenzyme A; DG(14:0/22:4(7Z,10Z,13Z,16Z)/0:0); Dihydroxyacetone phosphate; Glycerol 3-phosphate; Hydrogen Ion; LPA(14:0/0:0); NAD; NADH; PA(14:0/22:4(7Z,10Z,13Z,16Z)); Phosphate; TG(14:0/22:4(7Z,10Z,13Z,16Z)/22:4(7Z,10Z,13Z,16Z)); Tetradecanoyl-CoA; Water